Nucleotide Salvage Pathway in Staphylococcus aureus subsp. aureus USA300
Subsystem of Staphylococcus_aureus_subsp._aureus_USA300_TCH1516_GCF_000017085.1 (wupeng1998/PEAR), a genome-scale metabolic model of Staphylococcus aureus subsp. aureus USA300. It holds 71 reactions and 33 genes.
The model file names no subsystems; reactions are grouped by the subsystem or pathway that their identifiers have in BiGG, VMH, KEGG or MetaCyc, so a group may be only a fragment of its pathway.

1. Adentylate kinase (GTP) (ADK3), EC 2.7.4.10, 2.7.4.3, 2.7.4.4
   AMP + GTP <=> ADP + GDP  (cytosol)
   Genes: WP_001021468.1

2. Adenylate cyclase (ADNCYC), EC 4.6.1.1
   ATP => CAMP + Diphosphate  (cytosol)
   Genes: WP_000224622.1

3. Cytidine deaminase (CYTD), EC 3.5.4.5
   Cytidine + H2O + H+ => Ammonium + Uridine  (cytosol)
   Genes: WP_000121875.1

4. Pyrimidine-nucleoside phosphorylase (uracil) (PYNP2r), EC 2.4.2.2, 2.4.2.3
   Phosphate + Uridine <=> Alpha-D-Ribose 1-phosphate + Uracil  (cytosol)
   Genes: WP_001242318.1

5. Purine-nucleoside phosphorylase (Adenosine) (PUNP1), EC 2.4.2.1
   Adenosine + Phosphate <=> Adenine + Alpha-D-Ribose 1-phosphate  (cytosol)
   Genes: WP_000843292.1 or WP_000160304.1

6. Adenine phosphoribosyltransferase (ADPT), EC 2.4.2.7, 2.4.2.8
   Adenine + 5-Phospho-alpha-D-ribose 1-diphosphate => AMP + Diphosphate  (cytosol)
   Genes: WP_000364542.1

7. Purine-nucleoside phosphorylase (Deoxyadenosine) (PUNP2), EC 2.4.2.1
   Deoxyadenosine + Phosphate <=> 2-Deoxy-D-ribose 1-phosphate + Adenine  (cytosol)
   Genes: WP_000843292.1 or WP_000160304.1

8. Purine-nucleoside phosphorylase (Deoxyguanosine) (PUNP4), EC 2.4.2.1, 2.4.2.4
   Deoxyguanosine + Phosphate <=> 2-Deoxy-D-ribose 1-phosphate + Guanine  (cytosol)
   Genes: WP_000843292.1 or WP_000160304.1

9. Thymidine phosphorylase (TMDPP), EC 2.4.2.2, 2.4.2.4
   Phosphate + Thymidine <=> 2-Deoxy-D-ribose 1-phosphate + Thymine  (cytosol)
   Genes: WP_001242318.1

10. Deoxyuridine phosphorylase (DURIPP), EC 2.4.2.1, 2.4.2.2, 2.4.2.3, 2.4.2.4
   Deoxyuridine + Phosphate <=> 2-Deoxy-D-ribose 1-phosphate + Uracil  (cytosol)
   Genes: WP_000843292.1 or WP_001242318.1 or WP_000160304.1

11. Purine-nucleoside phosphorylase (Deoxyinosine) (PUNP6), EC 2.4.2.1, 2.4.2.4
   Deoxyinosine + Phosphate <=> 2-Deoxy-D-ribose 1-phosphate + Hypoxanthine  (cytosol)
   Genes: WP_000843292.1 or WP_000160304.1

12. Purine-nucleoside phosphorylase (Inosine) (PUNP5), EC 2.4.2.1, 2.4.2.15
   Inosine + Phosphate <=> Hypoxanthine + Alpha-D-Ribose 1-phosphate  (cytosol)
   Genes: WP_000843292.1 or WP_000160304.1

13. Purine-nucleoside phosphorylase (Guanosine) (PUNP3), EC 2.4.2.1, 2.4.2.15
   Guanosine + Phosphate <=> Guanine + Alpha-D-Ribose 1-phosphate  (cytosol)
   Genes: WP_000843292.1 or WP_000160304.1

14. Guanine phosphoribosyltransferase (GUAPRT), EC 2.4.2.22, 2.4.2.7, 2.4.2.8
   Guanine + 5-Phospho-alpha-D-ribose 1-diphosphate => GMP + Diphosphate  (cytosol)
   Genes: WP_000551283.1

15. 5'-nucleotidase (GMP) (NTD9), EC 3.1.3.-, 3.1.3.5, 3.1.3.6, 3.1.3.89
   GMP + H2O => Guanosine + Phosphate  (cytosol)
   Genes: WP_000065035.1 or WP_000414177.1

16. Guanylate kinase (GMP:ATP) (GK1), EC 2.7.4.8
   ATP + GMP <=> ADP + GDP  (cytosol)
   Genes: WP_000368227.1

17. Purine-nucleoside phosphorylase (Xanthosine) (PUNP7), EC 2.4.2.-, 2.4.2.1
   Phosphate + Xanthosine <=> Alpha-D-Ribose 1-phosphate + Xanthine  (cytosol)
   Genes: WP_000843292.1 or WP_000160304.1

18. Xanthine phosphoribosyltransferase (XPPT), EC 2.4.2.22, 2.4.2.8
   5-Phospho-alpha-D-ribose 1-diphosphate + Xanthine => Diphosphate + Xanthosine 5'-phosphate  (cytosol)
   Genes: WP_000421410.1

19. 5'-nucleotidase (XMP) (NTD10), EC 3.1.3.5, 3.1.3.6
   H2O + Xanthosine 5'-phosphate => Phosphate + Xanthosine  (cytosol)
   Genes: WP_000065035.1 or WP_000414177.1

20. Xanthosine hydrolase (XTSNH), EC 3.2.2.-, 3.2.2.1
   H2O + Xanthosine => D-Ribose + Xanthine  (cytosol)
   Genes: WP_000823215.1 or WP_000163416.1

21. Uracil phosphoribosyltransferase (UPPRT), EC 2.4.2.9
   5-Phospho-alpha-D-ribose 1-diphosphate + Uracil => Diphosphate + UMP  (cytosol)
   Genes: WP_000003870.1 or WP_000048712.1

22. UMP kinase (UMPK), EC 2.7.4.14, 2.7.4.22, 2.7.4.25, 2.7.4.4
   ATP + UMP <=> ADP + UDP  (cytosol)
   Genes: WP_000057330.1 or WP_000644391.1

23. Uridine kinase (GTP:Uridine) (URIK2), EC 2.7.1.48
   GTP + Uridine => GDP + H+ + UMP  (cytosol)
   Genes: WP_000648617.1

24. Uridine kinase  ATPUridine (URIK1), EC 2.7.1.213, 2.7.1.48
   ATP + Uridine => ADP + H+ + UMP  (cytosol)
   Genes: WP_000648617.1

25. Deoxycytidine deaminase (DCYTD), EC 3.5.4.5
   Deoxycytidine + H2O + H+ => Deoxyuridine + Ammonium  (cytosol)
   Genes: WP_000121875.1

26. Deoxyuridine kinase (ATP:Deoxyuridine) (DURIK1), EC 2.7.1.145, 2.7.1.21
   ATP + Deoxyuridine => ADP + DUMP + H+  (cytosol)
   Genes: WP_000273356.1

27. Uridylate kinase (dUMP) (URIDK2r), EC 2.7.4.13, 2.7.4.4, 2.7.4.9
   ATP + DUMP <=> ADP + DUDP  (cytosol)
   Genes: WP_001272126.1 or WP_000057330.1

28. Nucleoside-diphosphate kinase (ATP:dUDP) (NDPK6), EC 2.7.4.3, 2.7.4.6
   ATP + DUDP <=> ADP + DUTP  (cytosol)
   Genes: WP_000442480.1

29. DUTP diphosphatase (DUTPDP), EC 3.6.1.-, 3.6.1.23, 3.6.1.9
   DUTP + H2O => DUMP + H+ + Diphosphate  (cytosol)
   Genes: WP_000181819.1

30. Nucleoside-diphosphate kinase (ATP:GDP) (NDPK1), EC 2.7.4.3, 2.7.4.6
   ATP + GDP <=> ADP + GTP  (cytosol)
   Genes: WP_000442480.1

31. Nucleoside-diphosphate kinase (ATP:UDP) (NDPK2), EC 2.7.4.3, 2.7.4.6
   ATP + UDP <=> ADP + UTP  (cytosol)
   Genes: WP_000442480.1

32. Ribonucleoside triphosphate reductase  UTP (RNTR4), EC 1.17.4.2
   Reduced thioredoxin + UTP => DUTP + H2O + Oxidized thioredoxin  (cytosol)
   Genes: WP_000601724.1 and WP_001071717.1

33. Nicotinate-nucleotide adenylyltransferase (NNATr), EC 2.7.7.1, 2.7.7.18
   ATP + H+ + Nicotinate D-ribonucleotide => Deamino-NAD+ + Diphosphate  (cytosol)
   Genes: WP_000725162.1

34. 5'-nucleotidase (dAMP) (NTD6), EC 3.1.3.5, 3.1.3.6, 3.1.3.89
   DAMP + H2O => Deoxyadenosine + Phosphate  (cytosol)
   Genes: WP_000645780.1

35. 5'-nucleotidase (AMP) (NTD7), EC 3.1.3.-, 3.1.3.5, 3.1.3.6, 3.1.3.89
   AMP + H2O => Adenosine + Phosphate  (cytosol)
   Genes: WP_000065035.1 or WP_000414177.1

36. Adenosine kinase (ADNK1), EC 2.7.1.20, 2.7.1.74, 2.7.4.3
   1198 Adenosine + 1198 ATP => 1198 ADP + 1198 AMP + 1198 H+  (cytosol)
   Genes: WP_001067262.1

37. Ribonucleoside-diphosphate reductase (GDP) (RNDR2), EC 1.17.4.1, 1.8.1.8
   GDP + Reduced thioredoxin => DGDP + H2O + Oxidized thioredoxin  (cytosol)
   Genes: WP_000562498.1 and WP_000692521.1 and WP_000855505.1

38. Deoxyguanylate kinase (dGMP:ATP) (DGK1), EC 2.7.4.12, 2.7.4.13, 2.7.4.8
   ATP + DGMP <=> ADP + DGDP  (cytosol)
   Genes: WP_000368227.1

39. Nucleoside-diphosphate kinase (ATP:dGDP) (NDPK5), EC 2.7.4.3, 2.7.4.6
   ATP + DGDP <=> ADP + DGTP  (cytosol)
   Genes: WP_000442480.1

40. Nucleoside triphosphate pyrophosphorylase (dgtp) (NTPP1), EC 3.6.1.-, 3.6.1.19, 3.6.1.55, 3.6.1.9
   DGTP + H2O => DGMP + H+ + Diphosphate  (cytosol)
   Genes: WP_000659322.1

41. 5'-nucleotidase (dGMP) (NTD8), EC 3.1.3.-, 3.1.3.5, 3.1.3.6, 3.1.3.89
   DGMP + H2O => Deoxyguanosine + Phosphate  (cytosol)
   Genes: WP_000065035.1 or WP_000414177.1

42. Ribonucleoside triphosphate reductase  ATP (RNTR1), EC 1.17.4.2
   ATP + Reduced thioredoxin => DATP + H2O + Oxidized thioredoxin  (cytosol)
   Genes: WP_000601724.1 and WP_001071717.1

43. Nucleoside-diphosphate kinase (ATP:dADP) (NDPK8), EC 2.7.4.3, 2.7.4.6
   ATP + DADP <=> ADP + DATP  (cytosol)
   Genes: WP_000442480.1

44. DATP amine hydrolysis (spontaneous) (DATPHs)
   DATP + H2O + H+ => DITP(4-) + Ammonium  (cytosol)
   Genes: none (spontaneous)

45. Nucleoside triphosphate pyrophosphorylase (ditp) (NTPP10), EC 3.6.1.-, 3.6.1.66
   DITP(4-) + H2O => DIMP C10H12N4O7P + H+ + Diphosphate  (cytosol)
   Genes: WP_000659322.1

46. Ribonucleoside triphosphate reductase  GTP (RNTR2), EC 1.17.4.2
   GTP + Reduced thioredoxin => DGTP + H2O + Oxidized thioredoxin  (cytosol)
   Genes: WP_000601724.1 and WP_001071717.1

47. ATP:cytidine 5'-phosphotransferase (CYTDK1), EC 2.7.1.213, 2.7.1.48
   ATP + Cytidine => ADP + CMP + H+  (cytosol)
   Genes: WP_000648617.1

48. Adenylate kinase (ADK1), EC 2.7.4.3
   AMP + ATP <=> 2 ADP  (cytosol)
   Genes: WP_001021468.1

49. ADPribose diphosphatase (ADPRDP), EC 3.6.1.-, 3.6.1.13
   ADPribose + H2O => AMP + 2 H+ + Alpha-D-Ribose 5-phosphate  (cytosol)
   Genes: WP_000365246.1

50. Cytidine kinase (GTP) (CYTDK2), EC 2.7.1.213, 2.7.1.48
   Cytidine + GTP => CMP + GDP + H+  (cytosol)
   Genes: WP_000648617.1

51. Cytidylate kinase (CMP) (CYTK1), EC 2.7.4.14, 2.7.4.25
   ATP + CMP <=> ADP + CDP  (cytosol)
   Genes: WP_000644391.1

52. Nucleoside-diphosphate kinase (ATP:CDP) (NDPK3), EC 2.7.4.3, 2.7.4.6
   ATP + CDP <=> ADP + CTP  (cytosol)
   Genes: WP_000442480.1

53. Ribonucleoside triphosphate reductase  CTP (RNTR3), EC 1.17.4.2
   CTP + Reduced thioredoxin => DCTP + H2O + Oxidized thioredoxin  (cytosol)
   Genes: WP_000601724.1 and WP_001071717.1

54. Nucleoside-diphosphate kinase (ATP:dCDP) (NDPK7), EC 2.7.4.3, 2.7.4.6
   ATP + DCDP <=> ADP + DCTP  (cytosol)
   Genes: WP_000442480.1

55. Ribonucleoside-diphosphate reductase (CDP) (RNDR3), EC 1.17.4.1, 1.8.1.8
   CDP + Reduced thioredoxin => DCDP + H2O + Oxidized thioredoxin  (cytosol)
   Genes: WP_000562498.1 and WP_000692521.1 and WP_000855505.1

56. Cytidylate kinase (dCMP) (CYTK2), EC 2.7.4.13, 2.7.4.14, 2.7.4.25
   ATP + DCMP <=> ADP + DCDP  (cytosol)
   Genes: WP_000644391.1

57. Deoxyadenylate kinase (DADK), EC 2.7.4.11, 2.7.4.13, 2.7.4.3
   ATP + DAMP <=> ADP + DADP  (cytosol)
   Genes: WP_001021468.1

58. Inosine hydrolase (INSH), EC 3.2.2.-, 3.2.2.1, 3.2.2.2, 3.2.2.8
   H2O + Inosine => Hypoxanthine + D-Ribose  (cytosol)
   Genes: WP_000823215.1 or WP_000163416.1

59. Ribonucleoside-diphosphate reductase (ADP) (RNDR1), EC 1.17.4.1, 1.8.1.8
   ADP + Reduced thioredoxin => DADP + H2O + Oxidized thioredoxin  (cytosol)
   Genes: WP_000562498.1 and WP_000692521.1 and WP_000855505.1

60. Ribonucleoside-diphosphate reductase (UDP) (RNDR4), EC 1.17.4.1, 1.8.1.8
   Reduced thioredoxin + UDP => DUDP + H2O + Oxidized thioredoxin  (cytosol)
   Genes: WP_000562498.1 and WP_000692521.1 and WP_000855505.1

61. Thymidine kinase (ATP:thymidine) (TMDK1), EC 2.7.1.145, 2.7.1.21
   ATP + Thymidine => ADP + DTMP + H+  (cytosol)
   Genes: WP_000273356.1

62. DTMP kinase (DTMPK), EC 2.7.4.12, 2.7.4.13, 2.7.4.9
   ATP + DTMP <=> ADP + DTDP  (cytosol)
   Genes: WP_001272126.1

63. Nucleoside-diphosphate kinase (ATP:dTDP) (NDPK4), EC 2.7.4.3, 2.7.4.6
   ATP + DTDP <=> ADP + DTTP  (cytosol)
   Genes: WP_000442480.1

64. Guanylate cyclase (GUACYC), EC 4.6.1.1, 4.6.1.2
   GTP => 3',5'-Cyclic GMP + Diphosphate  (cytosol)
   Genes: none (spontaneous)

65. CMP nucleosidase (CMPN), EC 3.2.2.10
   CMP + H2O => Cytosine + Alpha-D-Ribose 5-phosphate  (cytosol)
   Genes: none (spontaneous)

66. ATP amine hydrolysis (spontaneous) (ATPHs), EC 3.5.4.17, 3.5.4.18
   ATP + H2O + H+ => ITP + Ammonium  (cytosol)
   Genes: none (spontaneous)

67. Adentylate kinase (ITP) (ADK4), EC 2.7.4.3
   AMP + ITP <=> ADP + IDP  (cytosol)
   Genes: WP_001021468.1

68. Nucleoside triphosphate pyrophosphorylase (itp) (NTPP9), EC 3.6.1.-, 3.6.1.66, 3.6.1.8, 3.6.1.9
   H2O + ITP => H+ + IMP + Diphosphate  (cytosol)
   Genes: WP_000659322.1

69. GTP amine hydrolysis (spontaneous) (GTPHs)
   GTP + H2O + H+ => Ammonium + XTP  (cytosol)
   Genes: none (spontaneous)

70. Nucleoside triphosphate pyrophosphorylase (xtp) (NTPP11), EC 3.6.1.-, 3.6.1.66
   H2O + XTP => H+ + Diphosphate + Xanthosine 5'-phosphate  (cytosol)
   Genes: WP_000659322.1

71. Carbamate deaminase (CBMD), EC 3.5.1.110, 4.2.1.104
   Carbamate + 2 H+ => CO2 + Ammonium  (cytosol)
   Genes: none (spontaneous)

Genes: WP_001021468.1, WP_000224622.1, WP_000364542.1, WP_000121875.1, WP_000368227.1, WP_001272126.1, WP_000273356.1, WP_000181819.1, WP_000551283.1, WP_000442480.1, WP_000725162.1, WP_000065035.1, WP_000414177.1, WP_000645780.1, WP_000659322.1, WP_000843292.1, WP_000160304.1, WP_001242318.1, WP_000562498.1, WP_000692521.1, WP_000855505.1, WP_000057330.1, WP_000601724.1, WP_001071717.1, WP_000648617.1, WP_000365246.1, WP_000644391.1, WP_000823215.1, WP_000163416.1, WP_000003870.1, WP_000048712.1, WP_000421410.1, WP_001067262.1